bin85.mdl (vicru93/Community-scale-metabolic-modelling-in-AD): Porphyrin and chlorophyll metabolism
Organism: an organism or community that the file does not name
19 reactions and 5 genes.
The model file names no subsystems; reactions are grouped by the subsystem or pathway that their identifiers have in BiGG, VMH, KEGG or MetaCyc, so a group may be only a fragment of its pathway.

1. ATP:cob(I)yrinic acid-a,c-diamide Cobeta-adenosyltransferase, EC 2.5.1.17
   ATP + H+ + Cob(I)yrinate diamide => Triphosphate + Adenosyl cobyrinate diamide  (cytosol)
   Genes: bin85.fa_assembly.RAST.CDS.1093_mRNA and bin85.fa_assembly.RAST.CDS.1093

2. [c0], EC 2.5.1.17
   2 ATP + Reduced-Flavoproteins + 2 Cbi(II) <=> 3 H+ + 2 Triphosphate + 2 Adenosyl cobinamide + Oxidized-Flavoproteins  (cytosol)
   Genes: bin85.fa_assembly.RAST.CDS.1093_mRNA and bin85.fa_assembly.RAST.CDS.1093

3. ATP:cob(I)alamin Co-beta-adenosyltransferase, EC 2.5.1.17
   ATP + Cbl <=> Calomide + Triphosphate  (cytosol)
   Genes: bin85.fa_assembly.RAST.CDS.1093_mRNA and bin85.fa_assembly.RAST.CDS.1093

4. Adenosyl cobinamide kinase, EC 2.7.1.156
   ATP + Adenosyl cobinamide => Adenosyl cobinamide phosphate + ADP + H+  (cytosol)

5. Adenosyl cobinamide phosphate guanyltransferase, EC 2.7.7.62
   GTP + Adenosyl cobinamide phosphate => Adenosylcobinamide-GDP + PPi + H+  (cytosol)

6. Adenosylcobalamin 5'-phosphate synthase, EC 2.7.8.26
   alpha-Ribazole + Adenosylcobinamide-GDP => H+ + GMP + Calomide  (cytosol)

7. ATP:cobinamide Cobeta-adenosyltransferase, EC 2.5.1.17
   ATP + H+ + Cobinamide => Triphosphate + Adenosyl cobinamide  (cytosol)
   Genes: bin85.fa_assembly.RAST.CDS.1093_mRNA and bin85.fa_assembly.RAST.CDS.1093

8. Fe(II):oxygen oxidoreductase, EC 1.16.3.1
   O2 + 4 H+ + 4 Fe2+ => 2 H2O + 4 fe3  (cytosol)
   Genes: bin85.fa_assembly.RAST.CDS.1001

9. 5-aminolevulinate hydro-lyase (adding 5-aminolevulinate and cyclizing; porphobilinogen-forming), EC 4.2.1.24
   2 5-Aminolevulinate => 2 H2O + H+ + Porphobilinogen  (cytosol)

10. porphobilinogen:(4-[2-carboxyethyl]-3-[carboxymethyl]pyrrol-2-yl)methyltransferase (hydrolysing), EC 2.5.1.61, 4.3.1.8
   4 Porphobilinogen + H2O => 4 NH3 + Hydroxymethylbilane  (cytosol)

11. Hydroxymethylbilane hydro-lyase(cyclizing), EC 4.2.1.75
   Hydroxymethylbilane <=> H2O + UroporphyrinogenIII  (cytosol)
   Genes: bin85.fa_assembly.RAST.CDS.205_mRNA and bin85.fa_assembly.RAST.CDS.205

12. S-Adenosyl-L-methionine:uroporphyrin-III C-methyltransferase, EC 2.1.1.107
   2 S-Adenosyl-L-methionine + UroporphyrinogenIII => 2 S-Adenosyl-homocysteine + H+ + Precorrin 2  (cytosol)

13. S-Adenosyl-L-methionine:uroporphyrin-III C-methyltransferase, EC 1.3.1.76
   Precorrin 2 + NAD => Sirohydrochlorin + NADH + 2 H+  (cytosol)

14. S-Adenosyl-L-methionine:uroporphyrin-III C-methyltransferase, EC 4.99.1.4
   Sirohydrochlorin + Fe2+ => 2 H+ + Siroheme  (cytosol)

15. Uroporphyrinogen-III carboxy-lyase, EC 4.1.1.37
   4 H+ + UroporphyrinogenIII => 4 CO2 + CoproporphyrinogenIII  (cytosol)

16. coproporphyrinogen-III:S-adenosyl-L-methionine oxidoreductase(decarboxylating), EC 1.3.98.3, 1.3.99.22
   CoproporphyrinogenIII + 2 S-Adenosyl-L-methionine => 2 CO2 + 2 L-Methionine + ProtoporphyrinogenIX + 2 5'-Deoxyadenosine  (cytosol)

17. Nicotinate-nucleotide:dimethylbenzimidazole phospho-D-ribosyltransferase, EC 2.4.2.21
   Nicotinate ribonucleotide + Dimethylbenzimidazole => H+ + Niacin + alpha-Ribazole 5'-phosphate  (cytosol)

18. alpha-ribazole 5-phosphate phosphatase, EC 3.1.3.73
   alpha-Ribazole 5'-phosphate + H2O => alpha-Ribazole + Phosphate  (cytosol)

19. protoheme ferro-lyase (protoporphyrin-forming), EC 4.99.1.1
   Protoporphyrin + Fe2+ => Heme + 2 H+  (cytosol)